1150773.3 (emmamglass/PATHGENN): Methane metabolism
Organism: Streptococcus pyogenes JRS4
7 reactions and 6 genes.
The model file names no subsystems; reactions are grouped by the subsystem or pathway that their identifiers have in BiGG, VMH, KEGG or MetaCyc, so a group may be only a fragment of its pathway.
Identifiers like pgi:PG_0425 are KEGG genes, often of other species, which seem to stand in for this genome's matching genes.

- S-Formylglutathione + H2O <=> GSH + Formate + H+ in the cytosol. S-FORMYLGLUTATHIONE-HYDROLASE-RXN (EC 3.1.2.12), encoded by pgi:PG_0425.
- 7,8-didemethyl-8-hydroxy-5-deazariboflavin + lactyl-(2)-diphospho-(5')-guanosine => 10-[(2S,3S,4R)-5-{[(1S)-1-carboxylatoethyl phosphonato]oxy}-2,3,4-trihydroxypentyl]-8-hydroxy- 2,4-dioxo-2H,3H,4H,10H-pyrimido[4,5-b]quinolin-3-ide + H+ + GMP in the cytosol. (2S)-Lactyl-2-Diphospho-5'-Guanosine:7,8-Didemethyl-8-Hydroxy-5-Deazariboflavin Lactylphosphotransferase (EC 2.7.8.28), encoded by msj:MSSAC_0660.
- 10-[(2S,3S,4R)-5-{[(1S)-1-carboxylatoethyl phosphonato]oxy}-2,3,4-trihydroxypentyl]-8-hydroxy- 2,4-dioxo-2H,3H,4H,10H-pyrimido[4,5-b]quinolin-3-ide + L-Glutamate + GTP => Coenzyme F420-1 + Phosphate + GDP + H+ in the cytosol. L-glutamate:coenzyme F420-0 ligase (GDP-forming) (EC 6.3.2.31), encoded by stg:MGAS15252_0472.
- Coenzyme F420-1 + L-Glutamate + GTP => Coenzyme F420 + Phosphate + GDP + H+ in the cytosol. L-glutamate:coenzyme F420-1 ligase (GDP-forming) (EC 6.3.2.34), encoded by stg:MGAS15252_0472.
- Glycerone-phosphate + Glyceraldehyde3-phosphate <=> D-fructose-1,6-bisphosphate in the cytosol. Fructose-Bisphosphate Aldolase, Putative (EC 4.1.2.13), encoded by spa:M6_Spy1616.
- ATP + D-fructose-6-phosphate <=> ADP + H+ + D-fructose-1,6-bisphosphate in the cytosol. Phosphofructokinase (EC 2.7.1.11), encoded by spm:spyM18_1231.
- H4MPT + L-Serine <=> 5,10-Methylenetetrahydromethanopterin + H2O + Glycine in the cytosol. 5,10-methylenetetrahydromethanopterin:glycine hydroxymethyltransferase (EC 2.1.2.-, 2.1.2.1), encoded by spa:M6_Spy0863.